One subsystem of Lactobacillus coryniformis subsp. coryniformis KCTC 3167 = DSM 20001 (Tjmoutinho/Lactobacillus), a genome-scale metabolic model of Loigolactobacillus coryniformis subsp. coryniformis KCTC 3167 = DSM 20001: 3 reactions and 7 genes.
The model file names no subsystems; reactions are grouped by the subsystem or pathway that their identifiers have in BiGG, VMH, KEGG or MetaCyc, so a group may be only a fragment of its pathway.

- ATP + Acetate <-> ADP + Acetylphosphate in the cytosol. ATP:acetate phosphotransferase (EC 2.7.2.1, 2.7.2.15), encoded by 913848_._6_._peg_._1530 or 913848_._6_._peg_._1748 or 913848_._6_._peg_._1874 or 913848_._6_._peg_._2169.
- Phosphate + Acetyl-CoA <-> CoA + Acetylphosphate in the cytosol. acetyl-CoA:phosphate acetyltransferase (EC 2.3.1.8), encoded by 913848_._6_._peg_._955.
- L-Arginine + Taurine <-> Ornithine + Taurocyamine in the cytosol. L-arginine:taurine amidinotransferase (EC 2.1.4.1), encoded by 913848_._6_._peg_._2452 or 913848_._6_._peg_._976.

Genes: 913848_._6_._peg_._1530, 913848_._6_._peg_._1748, 913848_._6_._peg_._1874, 913848_._6_._peg_._2169, 913848_._6_._peg_._2452, 913848_._6_._peg_._976, 913848_._6_._peg_._955

Subsystem: Taurine and hypotaurine metabolism